Cardiolipin Biosynthesis CL(12:0/16:0/18:1(11Z)/26:0) (SMP0006441, PW007239)

Organism: Saccharomyces cerevisiae
Category: Metabolite Pathway / Metabolic

Description:
The biosynthesis of cardiolipin (CL) begins in the endoplasmic reticulum. Glycerone phosphate interacts with an NADPH resulting in the release of NADP and glycerol 3-phosphate. Glycerol 3-phosphate reacts with glycerol-3-phosphate O-acyltransferase resulting in the release of 1-acyl-sn-glycerol 3-phosphate (lysophosphatidic acid or LysoPA). The resulting compound reacts with an acyl-CoA via lysophosphatidate acyltransferase, resulting in the release of a phosphatidic acid (PA or 1,2-diacyl-sn-glycerol 3-phosphate). Phosphatidic acid is transported to the mitochondrial outer membrane. Once in, it gets transported into the mitochondrial inner membrane. The phosphatidic acid reacts with cytidine triphosphate through a phosphatidate cytidyltransferase resulting in the release of a CDP-diacylglycerol (CDP-DG). The resulting compound reacts with a glycerol 3-phosphate through a CDP-diacylglycerol-glycerol-3-phosphate 3-phosphatidyltransferase resulting in the release of cytidine monophosphate and phosphatidylglycerophosphate (PGP). PGP reacts with phosphatidylglycerophosphatase GEP4 resulting in the release of phosphatidylglycerol (PG). PG reacts with a CDP-DG through a cardiolipin synthase resulting in the release of CL and cytidine monophosphate. Cardiolipin remodelling begins with the removal of an acyl chain to form 1-monolysocardiolipin (1-MLCL) via the lipase Cld1p. This is followed by the enzyme Taz1p transferring an acyl chain from a phospholipid (e.g. phosphatidylcholine) to reform cardiolipin.

Proteins:
Glycerol-3-phosphate O-acyltransferase 2 (GPT2, P36148); Glycerol-3-phosphate O-acyltransferase 1 (SCT1, P32784); acyl-CoA:lyso-phospholipid acyltransferase (ALE1, Q08548); Probable 1-acyl-sn-glycerol-3-phosphate acyltransferase (SLC1, P33333); Lipase 4 (TGL4, P36165); Lysophosphatidic acid:oleoyl-CoA acyltransferase 1 (LOA1, Q06508); Lipase 5 (TGL5, Q12043); CDP-diacylglycerol--glycerol-3-phosphate 3-phosphatidyltransferase (PGS1, P25578); Phosphatidate cytidylyltransferase, mitochondrial (TAM41, P53230); Phosphatidylglycerophosphatase GEP4, mitochondrial (GEP4, P38812); Protein UPS1, mitochondrial (UPS1, Q05776); Mitochondrial distribution and morphology protein 34 (MDM34, P53083); Phosphatidate cytidylyltransferase (CDS1, P38221); Mitochondrial distribution and morphology protein 35 (MDM35, O60200); Maintenance of mitochondrial morphology protein 1 (MMM1, P41800); Mitochondrial distribution and morphology protein 10 (MDM10, P18409); Mitochondrial distribution and morphology protein 12 (MDM12, Q92328); Cardiolipin synthase (CMP-forming) (CRD1, Q07560); lipase Cldp1 (CENPK1137D_3078, N1P9W4); transacylase Taz1p (CENPK1137D_1833, N1NWI7)

Metabolites:
(2E)-Hexadecenoyl-CoA; 1-MLCL(0:0/16:0/16:0/16:0); 1-palmitoylglycerol 3-phosphate; 2-MLCL(16:0/16:0/16:0/0:0); CDP-DG(12:0/16:0); CDP-DG(18:1(11Z)/26:0); CL(12:0/16:0/18:1(11Z)/26:0); Coenzyme A; Cytidine monophosphate; Cytidine triphosphate; Glycerol 3-phosphate; Glycerone phosphate; Hydrogen Ion; NADP; NADPH; PA(12:0/16:0); PG(16:0/16:0); PGP(16:0/16:0); Palmityl-CoA; Phosphate; Pyrophosphate; Water

Reactions:
1. Hydrogen Ion + Glycerone phosphate + NADPH => NADP + Glycerol 3-phosphate
2. (2E)-Hexadecenoyl-CoA + Glycerol 3-phosphate => Coenzyme A + 1-palmitoylglycerol 3-phosphate; catalyst: Glycerol-3-phosphate O-acyltransferase (GPT2, SCT1)
3. Palmityl-CoA + 1-palmitoylglycerol 3-phosphate => Coenzyme A + PA(12:0/16:0); catalyst: oleoyl-CoA: lysophosphatidate acyltransferase (LOA1, ALE1, TGL4, SLC1, TGL5)
4. Transport: PA(12:0/16:0) [Mitochondrial Outer Membrane] => PA(12:0/16:0) [Inner Membrane]; transporter: Ups1/Mdm35p heterodimer (UPS1, MDM35)
5. Transport: PA(12:0/16:0) [Endoplasmic Reticulum] => PA(12:0/16:0) [Mitochondrial Outer Membrane]; transporter: ERMES COMPLEX (MMM1, MDM12, MDM10, MDM34)
6. PA(12:0/16:0) + Cytidine triphosphate + Hydrogen Ion => CDP-DG(12:0/16:0) + Pyrophosphate; catalyst: Phosphatidate cytidylyltransferase (CDS1, TAM41); EC 2.7.7.41
7. CDP-DG(12:0/16:0) + Glycerol 3-phosphate => Cytidine monophosphate + PGP(16:0/16:0) + Hydrogen Ion; catalyst: CDP-diacylglycerol--glycerol-3-phosphate 3-phosphatidyltransferase (PGS1); EC 2.7.8.5
8. Water + PGP(16:0/16:0) => PG(16:0/16:0) + Phosphate; catalyst: Phosphatidylglycerophosphatase GEP4, mitochondrial (GEP4); EC 3.1.3.27
9. PG(16:0/16:0) + CDP-DG(18:1(11Z)/26:0) => Cytidine monophosphate + CL(12:0/16:0/18:1(11Z)/26:0) + Hydrogen Ion; catalyst: Cardiolipin synthase (CMP-forming) (CRD1); EC 2.7.8.41
10. CL(12:0/16:0/18:1(11Z)/26:0) => CL(12:0/16:0/18:1(11Z)/26:0) (the change is not specified)
11. CL(12:0/16:0/18:1(11Z)/26:0) => 1-MLCL(0:0/16:0/16:0/16:0); catalyst: lipase Cldp1 (CENPK1137D_3078)
12. 1-MLCL(0:0/16:0/16:0/16:0) => 2-MLCL(16:0/16:0/16:0/0:0)
13. 2-MLCL(16:0/16:0/16:0/0:0) => 2-MLCL(16:0/16:0/16:0/0:0) (the change is not specified)
14. 2-MLCL(16:0/16:0/16:0/0:0) => CL(12:0/16:0/18:1(11Z)/26:0); catalyst: transacylase Taz1p (CENPK1137D_1833)

References:
PMID 8196651, PMID 7961476, PMID 15210723, PMID 7476212, PMID 8789261, PMID 9169874, PMID 11544256, PMID 8196765, PMID 24374639, PMID 7608137, PMID 1332308, PMID 8972579, PMID 8203164